Cardiolipin Biosynthesis CL(i-14:0/18:2(9Z,11Z)/21:0/i-24:0) (SMP0242286, PW244038)

Organism: Homo sapiens
Category: Metabolite Pathway / Metabolic

Summary
Cardiolipin (CL) is an important component of the inner mitochondrial membrane where it constitutes about 20% of the total lipid composition. It is essential for the optimal function of numerous enzymes that are involved in mitochondrial energy metabolism (Wikipedia). Cardiolipin biosynthesis occurs mainly in the mitochondria, but there also exists an alternative synthesis route for CDP-diacylglycerol that takes place in the endoplasmic reticulum. This second route may supplement this pathway. All membrane-localized enzymes are coloured dark green in the image. First, dihydroxyacetone phosphate (or glycerone phosphate) from glycolysis is used by the cytosolic enzyme glycerol-3-phosphate dehydrogenase [NAD(+)] to synthesize sn-glycerol 3-phosphate. Second, the mitochondrial outer membrane enzyme glycerol-3-phosphate acyltransferase esterifies an acyl-group to the sn-1 position of sn-glycerol 3-phosphate to form 1-acyl-sn-glycerol 3-phosphate (lysophosphatidic acid or LPA). Third, the enzyme 1-acyl-sn-glycerol-3-phosphate acyltransferase converts LPA into phosphatidic acid (PA or 1,2-diacyl-sn-glycerol 3-phosphate) by esterifying an acyl-group to the sn-2 position of the glycerol backbone. PA is then transferred to the inner mitochondrial membrane to continue cardiolipin synthesis. Fourth, magnesium-dependent phosphatidate cytidylyltransferase catalyzes the conversion of PA into CDP-diacylglycerol. Fifth, CDP-diacylglycerol--glycerol-3-phosphate 3-phosphatidyltransferase synthesizes phosphatidylglycerophosphate (PGP). Sixth, phosphatidylglycerophosphatase and protein-tyrosine phosphatase dephosphorylates PGP to form phosphatidylglycerol (PG). Last, cardiolipin synthase catalyzes the synthesis of cardiolipin by transferring a phosphatidyl group from a second CDP-diacylglycerol to PG. It requires a divalent metal cation cofactor.

Reactions among these elements
1. Dihydroxyacetone phosphate + NADH => Glycerol 3-phosphate + NAD; catalysed by Glycerol-3-phosphate dehydrogenase [NAD(+)], cytoplasmic (GPD1)
2. Isotetradecanoyl-CoA + Glycerol 3-phosphate => Coenzyme A + LysoPA(i-14:0/0:0); catalysed by Glycerol-3-phosphate acyltransferase (GPAM)

Proteins
Glycerol-3-phosphate dehydrogenase [NAD(+)], cytoplasmic (GPD1, P21695); 1-Acyl-sn-glycerol-3-phosphate acyltransferase epsilon (AGPAT5, Q9NUQ2); Phosphatidate cytidylyltransferase 2 (CDS2, O95674); CDP-diacylglycerol--glycerol-3-phosphate 3-phosphatidyltransferase, mitochondrial (PGS1, Q32NB8); Phosphatidylglycerophosphatase and protein-tyrosine phosphatase 1 (PTPMT1, Q8WUK0); Cardiolipin synthase (CRLS1, Q9UJA2); Glycerol-3-phosphate acyltransferase

Genes in the diagram
GPAM

Metabolites
(9Z,11Z)-Octadecadienoyl-CoA; CDP-DG(i-14:0/18:2(9Z,11Z)); Coenzyme A; Cytidine monophosphate; Cytidine triphosphate; Dihydroxyacetone phosphate; Glycerol 3-phosphate; Hydrogen Ion; Isotetradecanoyl-CoA; LysoPA(i-14:0/0:0); NAD; NADH; PG(16:0/16:0); Phosphate; Pyrophosphate; Water

References
PMID 16678169, PMID 21173190, PMID 22409430, PMID 16460752, PMID 24549054, PMID 7772607, PMID 14702039, PMID 17974005